Pathway: Metabolic pathways - Callithrix jacchus (white-tufted-ear marmoset) (part 12 of 14)
KEGG pathway cjc01100
Organism: Callithrix jacchus (white-tufted-ear marmoset) (Eukaryotes > Animals > Mammals > Primates)
Projected from a reference pathway through KEGG orthologs, so not all of it need apply to this organism.

[Further reactions]
- Paragloboside <=> PX2. UDP-N-acetyl-D-galactosamine + Paragloboside <=> UDP + PX2 (R11378, EC 2.4.1.79). Catalysed by galactosylgalactosylglucosylceramide beta-D-acetylgalactosaminyltransferase: B3GALNT1.
- L-Fucose <=> L-Fucono-1,5-lactone. L-Fucose + NAD+ <=> L-Fucono-1,5-lactone + NADH + H+ (R08926, EC 1.1.1.122). Catalysed by D-threo-aldose 1-dehydrogenase: HSD17B14.
- Peptide <=> L-Proline. Peptide + H2O <=> L-Proline + Peptide (R00135, EC 3.4.11.5). Catalysed by cytosol aminopeptidase: LAP3.
- Pyridoxal <=> Pyridoxal phosphate. Pyridoxal phosphate + H2O <=> Pyridoxal + Orthophosphate (R00173, EC 3.1.3.74). Catalysed by pyridoxal phosphatase: SH3BP1; pyridoxal phosphate phosphatase PHOSPHO2: PHOSPHO2.
- P1,P3-Bis(5'-adenosyl) triphosphate <=> ADP. P1,P3-Bis(5'-adenosyl) triphosphate + H2O <=> ADP + AMP (R00187, EC 3.6.1.29). Catalysed by bis(5'-adenosyl)-triphosphatase: FHIT (100396966); ectonucleotide pyrophosphatase/phosphodiesterase family member 4: ENPP4 (100409106).
- 4-Hydroxy-2-oxoglutarate <=> Glyoxylate. 4-Hydroxy-2-oxoglutarate <=> Pyruvate + Glyoxylate (R00470, EC 4.1.3.16). Catalysed by 4-hydroxy-2-oxoglutarate aldolase: HOGA1.
- L-Asparagine <=> L-Aspartate. L-Asparagine + H2O <=> L-Aspartate + Ammonia (R00485, EC 3.5.1.1). Catalysed by L-asparaginase / beta-aspartyl-peptidase: 100390661, ASRGL1 (100391382).
- L-Asparagine <=> L-Aspartate. ATP + L-Aspartate + L-Glutamine + H2O <=> AMP + Diphosphate + L-Asparagine + L-Glutamate (R00578, EC 6.3.5.4). Catalysed by asparagine synthase (glutamine-hydrolysing): ASNS (100406848).
- ITP <=> IDP. ITP + H2O <=> IDP + Orthophosphate (R00719, EC 3.6.1.5). Catalysed by apyrase: ENTPD8, ENTPD3.
- IDP <=> IMP. IDP + H2O <=> IMP + Orthophosphate (R00961, EC 3.6.1.5, 3.6.1.6, 3.6.1.64). Catalysed by apyrase: ENTPD8, ENTPD3; ectonucleoside triphosphate diphosphohydrolase 5/6: ENTPD5, ENTPD6; soluble calcium-activated nucleotidase 1: CANT1; ectonucleoside triphosphate diphosphohydrolase 4: ENTPD4; U8 snoRNA-decapping enzyme: 100406671, NUDT16 (100410770).
- ITP <=> IMP. ITP + H2O <=> IMP + Diphosphate (R00720, EC 3.6.1.66). Catalysed by XTP/dITP diphosphohydrolase: ITPA.
- ITP <=> IDP. ATP + IDP <=> ADP + ITP (R00722, EC 2.7.4.6). Catalysed by nucleoside-diphosphate kinase: NME4, NME1, NME6, NME3, NME7, NME2; adenylate/nucleoside-diphosphate kinase: AK9.
- Ethanol <=> Acetaldehyde. Ethanol + NADP+ <=> Acetaldehyde + NADPH + H+ (R00746, EC 1.1.1.2). Catalysed by alcohol dehydrogenase (NADP+): AKR1A1, 100406620.
- Ethanol <=> Acetaldehyde. Ethanol + NAD+ <=> Acetaldehyde + NADH + H+ (R00754, EC 1.1.1.1). Catalysed by S-(hydroxymethyl)glutathione dehydrogenase / alcohol dehydrogenase: ADH5, 100411335; alcohol dehydrogenase 1/7: ADH7, ADH1C, ADH1A, ADH1B, 100411741; alcohol dehydrogenase 4: ADH4.
- D-Sorbitol <=> D-Fructose. D-Sorbitol + NAD+ <=> D-Fructose + NADH + H+ (R00875, EC 1.1.1.14). Catalysed by L-iditol 2-dehydrogenase: SORD.
- beta-Alanyl-L-arginine <=> beta-Alanine. ATP + L-Arginine + beta-Alanine <=> ADP + Orthophosphate + beta-Alanyl-L-arginine (R00912, EC 6.3.2.11). Catalysed by carnosine synthase: CARNS1.
- P1,P4-Bis(5'-uridyl) tetraphosphate <=> UTP. P1,P4-Bis(5'-uridyl) tetraphosphate + H2O <=> UTP + UMP (R00969, EC 3.6.1.17). Catalysed by bis(5'-nucleosidyl)-tetraphosphatase: NUDT2.
- Dolichyl phosphate D-mannose <=> GDP-mannose + Dolichyl phosphate. GDP-mannose + Dolichyl phosphate <=> GDP + Dolichyl phosphate D-mannose (R01009, EC 2.4.1.83). Catalysed by dolichol-phosphate mannosyltransferase: DPM1 (100413774); dolichol phosphate-mannose biosynthesis regulatory protein: DPM2; dolichol-phosphate mannosyltransferase subunit 3: DPM3 (100406791), 103795666.
- D-Ribose <=> D-Ribose 5-phosphate. ATP + D-Ribose <=> ADP + D-Ribose 5-phosphate (R01051, EC 2.7.1.15). Catalysed by ribokinase: RBKS (100395630).
- ADP-ribose <=> D-Ribose 5-phosphate. ADP-ribose + H2O <=> AMP + D-Ribose 5-phosphate (R01054, EC 3.6.1.13, 3.6.1.53). Catalysed by manganese-dependent ADP-ribose/CDP-alcohol diphosphatase: ADPRM (100399298); ADP-ribose diphosphatase / 8-oxo-dGDP phosphatase / ADP-D-ribose pyrophosphorylase: NUDT5 (100414997); ADP-ribose diphosphatase: NUDT9 (100415681).
- Histamine <=> L-Histidine. L-Histidine <=> Histamine + CO2 (R01167, EC 4.1.1.22). Catalysed by histidine decarboxylase: HDC (100407107).
- P1,P4-Bis(5'-guanosyl) tetraphosphate <=> GTP. P1,P4-Bis(5'-guanosyl) tetraphosphate + H2O <=> GTP + GMP (R01232, EC 3.6.1.17). Catalysed by bis(5'-nucleosidyl)-tetraphosphatase: NUDT2.
- 2-Oxosuccinamate <=> Oxaloacetate. 2-Oxosuccinamate + H2O <=> Oxaloacetate + Ammonia (R00348, EC 3.5.1.3). Catalysed by omega-amidase: NIT2.
- Acyl-[acyl-carrier protein] <=> trans-2,3-Dehydroacyl-[acyl-carrier protein]. Acyl-[acyl-carrier protein] + NADP+ <=> trans-2,3-Dehydroacyl-[acyl-carrier protein] + NADPH + H+ (R01404, EC 1.3.1.-). Catalysed by fatty acid synthase, animal type: FASN; mitochondrial enoyl-[acyl-carrier protein] reductase / trans-2-enoyl-CoA reductase: 100393592, MECR.
- D-Xylose <=> D-Xylonolactone. D-Xylose + NADP+ <=> D-Xylonolactone + NADPH + H+ (R01430, EC 1.1.1.179). Catalysed by dihydrodiol dehydrogenase / D-xylose 1-dehydrogenase (NADP): DHDH (100390604).
- D-Xylose <=> Xylitol. Xylitol + NADP+ <=> D-Xylose + NADPH + H+ (R01431, EC 1.1.1.21). Catalysed by aldehyde reductase: AKR1B10, 100387218, AKR1B1, 100409066, 100414705.
- Cob(I)alamin <=> Cobamide coenzyme. ATP + Cob(I)alamin <=> Triphosphate + Cobamide coenzyme (R01492, EC 2.5.1.17). Catalysed by cob(I)alamin adenosyltransferase: MMAB.
- Deoxycytidine <=> dCMP. dCMP + H2O <=> Deoxycytidine + Orthophosphate (R01664, EC 3.1.3.5, 3.1.3.89). Catalysed by 5'-nucleotidase: NT5C, NT5C1B, NT5C1A, NT5C2, NT5DC4, NT5M; 5'-deoxynucleotidase: HDDC2; 5'-nucleotidase: NT5E.
- Deoxycytidine <=> dCMP. ATP + Deoxycytidine <=> ADP + dCMP (R01666, EC 2.7.1.74). Catalysed by deoxycitidine/deoxyadenosine/deoxyguanosine kinase: DCK.
- Butanoic acid <=> Butanoyl-CoA. ATP + Butanoic acid + CoA <=> AMP + Diphosphate + Butanoyl-CoA (R01176, EC 6.2.1.2). Catalysed by medium-chain acyl-CoA synthetase: LOC100385629 (100385629), LOC100385986 (100385986), ACSM3 (100386695), ACSM4 (100390897), ACSM6 (100392977).
- Pyridoxal <=> 4-Pyridoxate. Pyridoxal + Oxygen + H2O <=> 4-Pyridoxate + Hydrogen peroxide (R01709, EC 1.2.3.1). Catalysed by aldehyde oxidase: AOX1, AOX2.
- Pyridoxal <=> Pyridoxamine. Pyridoxamine + H2O + Oxygen <=> Pyridoxal + Ammonia + Hydrogen peroxide (R01710, EC 1.4.3.5). Catalysed by pyridoxamine 5'-phosphate oxidase: PNPO.
- Pyridoxal <=> Pyridoxine. Pyridoxine + Oxygen <=> Pyridoxal + Hydrogen peroxide (R01711, EC 1.4.3.5). Catalysed by pyridoxamine 5'-phosphate oxidase: PNPO.
- (R)-S-Lactoylglutathione <=> (R)-Lactate. (R)-S-Lactoylglutathione + H2O <=> Glutathione + (R)-Lactate (R01736, EC 3.1.2.6). Catalysed by hydroxyacylglutathione hydrolase: HAGH (100415034).
- D-Sorbitol <=> alpha-D-Glucose. D-Sorbitol + NADP+ <=> alpha-D-Glucose + NADPH + H+ (R01787, EC 1.1.1.21). Catalysed by aldehyde reductase: AKR1B10, 100387218, AKR1B1, 100409066, 100414705.
- Sedoheptulose <=> Sedoheptulose 7-phosphate. ATP + Sedoheptulose <=> ADP + Sedoheptulose 7-phosphate (R01844, EC 2.7.1.14). Catalysed by sedoheptulokinase: SHPK (100409003).
- D-Glucosamine <=> D-Glucosamine 6-phosphate. ATP + D-Glucosamine <=> ADP + D-Glucosamine 6-phosphate (R01961, EC 2.7.1.1). Catalysed by hexokinase: HKDC1, HK2, 100404624, HK1, HK3.
- Histamine <=> Imidazole-4-acetaldehyde. Histamine + Oxygen + H2O <=> Imidazole-4-acetaldehyde + Ammonia + Hydrogen peroxide (R02150, EC 1.4.3.22). Catalysed by diamine oxidase: AOC1.
- Imidazole-4-acetaldehyde <=> Imidazole-4-acetate. Imidazole-4-acetaldehyde + NAD+ + H2O <=> Imidazole-4-acetate + NADH + H+ (R04065, EC 1.2.1.3). Catalysed by aldehyde dehydrogenase (NAD+): ALDH2, ALDH1B1, ALDH16A1, ALDH3A2; aldehyde dehydrogenase family 9 member A1: ALDH9A1; aldehyde dehydrogenase family 7 member A1: 100401828, ALDH7A1.
- Histamine <=> N-Methylhistamine. S-Adenosyl-L-methionine + Histamine <=> S-Adenosyl-L-homocysteine + N-Methylhistamine (R02155, EC 2.1.1.8). Catalysed by histamine N-methyltransferase: HNMT (100405862).
- N-Methylhistamine <=> Methylimidazole acetaldehyde. N-Methylhistamine + H2O + Oxygen <=> Methylimidazole acetaldehyde + Ammonia + Hydrogen peroxide (R04674, EC 1.4.3.22, 1.4.3.4). Catalysed by monoamine oxidase: MAOB, MAOA; diamine oxidase: AOC1.
- Methylimidazole acetaldehyde <=> Methylimidazoleacetic acid. Methylimidazole acetaldehyde + NAD+ + H2O <=> Methylimidazoleacetic acid + NADH + H+ (R04996, EC 1.2.1.5). Catalysed by aldehyde dehydrogenase (NAD(P)+): ALDH3A1, ALDH3B1, 118142865, 118145542.
- 5alpha-Pregnane-3,20-dione <=> Progesterone. 5alpha-Pregnane-3,20-dione + NADP+ <=> Progesterone + NADPH + H+ (R02208, EC 1.3.1.22). Catalysed by 3-oxo-5-alpha-steroid 4-dehydrogenase 1: SRD5A1; 3-oxo-5-alpha-steroid 4-dehydrogenase 2: SRD5A2; 3-oxo-5-alpha-steroid 4-dehydrogenase 3 / polyprenol reductase: SRD5A3.
- Prostaglandin H2 <=> Prostaglandin G2. Prostaglandin H2 + Acceptor + H2O <=> Prostaglandin G2 + Reduced acceptor (R00073, EC 1.14.99.1). Catalysed by prostaglandin-endoperoxide synthase 1: PTGS1 (100393715); prostaglandin-endoperoxide synthase 2: PTGS2 (100407639).
- Prostaglandin G2 <=> Arachidonate. Arachidonate + 2 Oxygen <=> Prostaglandin G2 (R01590, EC 1.14.99.1). Catalysed by prostaglandin-endoperoxide synthase 1: PTGS1; prostaglandin-endoperoxide synthase 2: PTGS2.
- Arachidonate <=> Phosphatidylcholine. Phosphatidylcholine + H2O <=> 1-Acyl-sn-glycero-3-phosphocholine + Arachidonate (R01317, EC 3.1.1.4). Catalysed by secretory phospholipase A2: PLA2G12B, PLA2G2E, PLA2G2A, PLA2G3, PLA2G10, PLA2G5, PLA2G2D, PLA2G2F, PLA2G1B; phospholipase B1, membrane-associated: PLB1; cytosolic phospholipase A2: PLA2G4F, PLA2G4D, PLA2G4E, PLA2G4A, PLA2G4B; calcium-independent phospholipase A2: PLA2G6; HRAS-like suppressor 3: PLAAT3.
- Arachidonate <=> 12(S)-HPETE. Arachidonate + Oxygen <=> 12(S)-HPETE (R01596, EC 1.13.11.31). Catalysed by arachidonate 12-lipoxygenase: ALOX12 (100400641).
- 12(S)-HPETE <=> Hepoxilin A3 (R07039, EC 5.4.4.7). Catalysed by hydroperoxy icosatetraenoate dehydratase/isomerase: ALOXE3 (100410917).
- 12(S)-HPETE <=> Hepoxilin B3 (R07040, EC 5.4.4.7). Catalysed by hydroperoxy icosatetraenoate dehydratase/isomerase: ALOXE3.
- Arachidonate <=> 12(R)-HPETE. Arachidonate + Oxygen <=> 12(R)-HPETE (R07038, EC 1.13.11.-). Catalysed by arachidonate 12-lipoxygenase (R-type): ALOX12B (100390364).
- Arachidonate <=> 14,15-EET. Arachidonate + Oxygen + NADPH + H+ <=> 14,15-EET + NADP+ + H2O (R07048, EC 1.14.14.1, 1.14.14.-). Catalysed by cytochrome P450 family 2 subfamily C: 100391987; cytochrome P450 family 2 subfamily J: CYP2J2 (100397287); cytochrome P450 family 2 subfamily B6: 100405958; cytochrome P450 family 2 subfamily C8: CYP2C8, 100402764.
- 14,15-EET <=> 14,15-DHET. 14,15-EET + H2O <=> 14,15-DHET (R07108, EC 3.3.2.10). Catalysed by soluble epoxide hydrolase / lipid-phosphate phosphatase: EPHX2.
- Arachidonate <=> 11,12-EET. Arachidonate + Oxygen + NADPH + H+ <=> 11,12-EET + NADP+ + H2O (R07050, EC 1.14.14.1, 1.14.14.-). Catalysed by cytochrome P450 family 2 subfamily C: 100391987; cytochrome P450 family 2 subfamily J: CYP2J2; long-chain fatty acid omega-monooxygenase: CYP4A11 (100409032); cytochrome P450 family 2 subfamily B6: 100405958; cytochrome P450 family 2 subfamily C8: CYP2C8, 100402764.
- 11,12-EET <=> 11,12-DHET. 11,12-EET + H2O <=> 11,12-DHET (R07109, EC 3.3.2.10). Catalysed by soluble epoxide hydrolase / lipid-phosphate phosphatase: EPHX2.
- Arachidonate <=> 8,9-EET. Arachidonate + Oxygen + NADPH + H+ <=> 8,9-EET + NADP+ + H2O (R07051, EC 1.14.14.1, 1.14.14.-). Catalysed by cytochrome P450 family 2 subfamily C: 100391987; cytochrome P450 family 2 subfamily J: CYP2J2; cytochrome P450 family 2 subfamily B6: 100405958.
- 8,9-EET <=> 8,9-DHET. 8,9-EET + H2O <=> 8,9-DHET (R07110, EC 3.3.2.10). Catalysed by soluble epoxide hydrolase / lipid-phosphate phosphatase: EPHX2.
- Arachidonate <=> 5,6-EET. Arachidonate + Oxygen + NADPH + H+ <=> 5,6-EET + NADP+ + H2O (R07052, EC 1.14.14.1, 1.14.14.-). Catalysed by cytochrome P450 family 2 subfamily C: 100391987; cytochrome P450 family 2 subfamily J: CYP2J2; cytochrome P450 family 2 subfamily B6: 100405958.
- 5,6-EET <=> 5,6-DHET. 5,6-EET + H2O <=> 5,6-DHET (R07111, EC 3.3.2.10). Catalysed by soluble epoxide hydrolase / lipid-phosphate phosphatase: EPHX2.
- Arachidonate <=> 8(S)-HPETE. Arachidonate + Oxygen <=> 8(S)-HPETE (R07053, EC 1.13.11.-). Catalysed by arachidonate 15-lipoxygenase (second type) / 8-lipoxygenase (S-type): ALOX15B (100411880).
- Prostaglandin H2 <=> Prostaglandin I2 (R02267, EC 5.3.99.4). Catalysed by prostacyclin synthase: PTGIS (100403062).
- Prostaglandin D2 <=> Prostaglandin H2. Prostaglandin H2 <=> Prostaglandin D2 (R02266, EC 5.3.99.2). Catalysed by prostaglandin-H2 D-isomerase: PTGDS (100394436); prostaglandin-H2 D-isomerase / glutathione transferase: HPGDS.
- Thromboxane A2 <=> Prostaglandin H2. Prostaglandin H2 <=> Thromboxane A2 (R02268, EC 5.3.99.5). Catalysed by thromboxane-A synthase: TBXAS1 (100405880).
- Nicotinamide-beta-riboside <=> Nicotinamide. Nicotinamide-beta-riboside + Orthophosphate <=> Nicotinamide + alpha-D-Ribose 1-phosphate (R02294, EC 2.4.2.1). Catalysed by purine-nucleoside phosphorylase: PNP.
- Nicotinamide-beta-riboside <=> Nicotinamide D-ribonucleotide. Nicotinamide D-ribonucleotide + H2O <=> Nicotinamide-beta-riboside + Orthophosphate (R02323, EC 3.1.3.5). Catalysed by 5'-nucleotidase: NT5C, NT5C1B, NT5C1A, NT5C2, NT5DC4, NT5M; 5'-nucleotidase: NT5E.
- Nicotinamide D-ribonucleotide <=> NAD+. NAD+ + H2O <=> AMP + Nicotinamide D-ribonucleotide (R00103, EC 3.6.1.22, 3.6.1.9). Catalysed by ectonucleotide pyrophosphatase/phosphodiesterase family member 1/3: ENPP3, ENPP1; NAD+ diphosphatase: NUDT12, NUDT13.
- Nicotinamide D-ribonucleotide <=> NAD+. ATP + Nicotinamide D-ribonucleotide <=> Diphosphate + NAD+ (R00137, EC 2.7.7.1, 2.7.7.18). Catalysed by nicotinamide mononucleotide adenylyltransferase: NMNAT3, NMNAT2.
- Nicotinamide D-ribonucleotide <=> Nicotinamide. Nicotinamide D-ribonucleotide + Diphosphate <=> Nicotinamide + 5-Phospho-alpha-D-ribose 1-diphosphate (R01271, EC 2.4.2.12). Catalysed by nicotinamide phosphoribosyltransferase: NAMPT (100393546), 100402410.
- Nicotinamide-beta-riboside <=> Nicotinamide D-ribonucleotide. ATP + Nicotinamide-beta-riboside <=> ADP + Nicotinamide D-ribonucleotide (R02324, EC 2.7.1.22). Catalysed by nicotinamide/nicotinate riboside kinase: NMRK2, NMRK1.
- Bilirubin <=> Bilirubin beta-diglucuronide. 2 UDP-glucuronate + Bilirubin <=> 2 UDP + Bilirubin beta-diglucuronide (R02389, EC 2.4.1.17). Catalysed by glucuronosyltransferase: 100388812, 100391186, 100405984, UGT2A1, 100412562, 100413404, 100414245, 103792017, 128932442.
- Bilirubin <=> Biliverdin. Bilirubin + NAD+ <=> Biliverdin + NADH + H+ (R02391, EC 1.3.1.24). Catalysed by biliverdin reductase: BLVRA (100404177); biliverdin reductase / flavin reductase: BLVRB (100391206).
- Bilirubin <=> Biliverdin. Bilirubin + NADP+ <=> Biliverdin + NADPH + H+ (R02393, EC 1.3.1.24). Catalysed by biliverdin reductase: BLVRA; biliverdin reductase / flavin reductase: BLVRB.
- Cysteamine <=> Hypotaurine. Cysteamine + Oxygen <=> Hypotaurine (R02467, EC 1.13.11.19). Catalysed by cysteamine dioxygenase: ADO (100405905).
- Deoxycytidine <=> Deoxyuridine. Deoxycytidine + H2O <=> Deoxyuridine + Ammonia (R02485, EC 3.5.4.5). Catalysed by cytidine deaminase: CDA; cytidine deaminase: CDADC1.
- Deoxyuridine <=> dUMP. ATP + Deoxyuridine <=> ADP + dUMP (R02099, EC 2.7.1.21). Catalysed by thymidine kinase: TK2, TK1.
- Deoxyuridine <=> dUMP. dUMP + H2O <=> Deoxyuridine + Orthophosphate (R02102, EC 3.1.3.5, 3.1.3.89). Catalysed by 5'-nucleotidase: NT5C, NT5C1B, NT5C1A, NT5C2, NT5DC4, NT5M; 5'-deoxynucleotidase: HDDC2; 5'-nucleotidase: NT5E.
- Deoxyuridine <=> Uracil. Deoxyuridine + Orthophosphate <=> Uracil + 2-Deoxy-D-ribose 1-phosphate (R02484, EC 2.4.2.3, 2.4.2.4, 2.4.2.1). Catalysed by uridine phosphorylase: UPP1, UPP2; thymidine phosphorylase: TYMP; purine-nucleoside phosphorylase: PNP.
- (R)-Lactaldehyde <=> Methylglyoxal. (R)-Lactaldehyde + NAD+ <=> Methylglyoxal + NADH + H+ (R02527, EC 1.1.1.79). Catalysed by glyoxylate/hydroxypyruvate reductase: GRHPR.
- (R)-S-Lactoylglutathione <=> Methylglyoxal. (R)-S-Lactoylglutathione <=> Glutathione + Methylglyoxal (R02530, EC 4.4.1.5). Catalysed by lactoylglutathione lyase: GLO1 (100394220).
- Prostaglandin F2alpha <=> Prostaglandin E2. Prostaglandin F2alpha + NADP+ <=> Prostaglandin E2 + NADPH + H+ (R02581, EC 1.1.1.184, 1.1.1.189). Catalysed by carbonyl reductase 1: CBR1; carbonyl reductase 3: CBR3 (100386510).
- Prostaglandin E2 <=> Prostaglandin H2. Prostaglandin H2 <=> Prostaglandin E2 (R02265, EC 5.3.99.3). Catalysed by microsomal prostaglandin-E synthase 2: PTGES2 (100403135); microsomal prostaglandin-E synthase 1: PTGES (100384917); cytosolic prostaglandin-E synthase: PTGES3 (100386433).
- N-Trimethyl-2-aminoethylphosphonate <=> CMP-N-trimethyl-2-aminoethylphosphonate. CTP + N-Trimethyl-2-aminoethylphosphonate <=> Diphosphate + CMP-N-trimethyl-2-aminoethylphosphonate (R02590, EC 2.7.7.15). Catalysed by choline-phosphate cytidylyltransferase: PCYT1B, PCYT1A.
- CMP-N-trimethyl-2-aminoethylphosphonate <=> Diacylglyceryl-N-trimethyl-2-aminoethylphosphonate. CMP-N-trimethyl-2-aminoethylphosphonate + 1,2-Diacyl-sn-glycerol <=> CMP + Diacylglyceryl-N-trimethyl-2-aminoethylphosphonate (R04922, EC 2.7.8.2). Catalysed by diacylglycerol cholinephosphotransferase: CHPT1; choline/ethanolamine phosphotransferase: CEPT1.
- beta-D-Fructose 2,6-bisphosphate <=> beta-D-Fructose 6-phosphate. beta-D-Fructose 2,6-bisphosphate + H2O <=> beta-D-Fructose 6-phosphate + Orthophosphate (R02731, EC 3.1.3.46). Catalysed by 6-phosphofructo-2-kinase / fructose-2,6-biphosphatase 3: PFKFB3 (100414163); fructose-2,6-bisphosphatase: TIGAR (100392339).
- beta-D-Fructose 6-phosphate <=> alpha-D-Glucose 6-phosphate. alpha-D-Glucose 6-phosphate <=> beta-D-Fructose 6-phosphate (R02740, EC 5.3.1.9). Catalysed by glucose-6-phosphate isomerase: GPI.
- 2-Deoxy-D-ribose 1-phosphate <=> 2-Deoxy-D-ribose 5-phosphate (R02749, EC 5.4.2.7). Catalysed by phosphoglucomutase / phosphopentomutase: PGM2.
- 2-Deoxy-D-ribose 5-phosphate <=> D-Glyceraldehyde 3-phosphate. 2-Deoxy-D-ribose 5-phosphate <=> D-Glyceraldehyde 3-phosphate + Acetaldehyde (R01066, EC 4.1.2.4). Catalysed by deoxyribose-phosphate aldolase: DERA (100393324).
- 2-Deoxy-D-ribose 5-phosphate <=> Deoxyribose. 2-Deoxy-D-ribose 5-phosphate + ADP <=> Deoxyribose + ATP (R02750, EC 2.7.1.15). Catalysed by ribokinase: RBKS.
- 3-Oxoacyl-[acyl-carrier protein] <=> (3R)-3-Hydroxyacyl-[acyl-carrier protein]. (3R)-3-Hydroxyacyl-[acyl-carrier protein] + NADP+ <=> 3-Oxoacyl-[acyl-carrier protein] + NADPH + H+ (R02767, EC 1.1.1.-). Catalysed by carbonyl reductase 4 / 3-oxoacyl-[acyl-carrier protein] reductase beta subunit: CBR4.
- (3R)-3-Hydroxyacyl-[acyl-carrier protein] <=> trans-2,3-Dehydroacyl-[acyl-carrier protein]. (3R)-3-Hydroxyacyl-[acyl-carrier protein] <=> trans-2,3-Dehydroacyl-[acyl-carrier protein] + H2O (R10208, EC 4.2.1.-). Catalysed by 3-hydroxyacyl-thioester dehydratase, animal type: HTD2.
- P1,P4-Bis(5'-xanthosyl) tetraphosphate <=> XTP. P1,P4-Bis(5'-xanthosyl) tetraphosphate + H2O <=> XTP + Xanthosine 5'-phosphate (R02805, EC 3.6.1.17). Catalysed by bis(5'-nucleosidyl)-tetraphosphatase: NUDT2.
- XTP <=> Xanthosine 5'-phosphate. XTP + H2O <=> Xanthosine 5'-phosphate + Diphosphate (R02720, EC 3.6.1.66). Catalysed by XTP/dITP diphosphohydrolase: ITPA.
- 21-Deoxycortisol <=> Cortisol. 21-Deoxycortisol + [Reduced NADPH---hemoprotein reductase] + Oxygen <=> Cortisol + [Oxidized NADPH---hemoprotein reductase] + H2O (R02838, EC 1.14.14.16). Catalysed by steroid 21-monooxygenase: CYP21A2.
- 5-Hydroxyindoleacetaldehyde <=> Serotonin. Serotonin + H2O + Oxygen <=> 5-Hydroxyindoleacetaldehyde + Ammonia + Hydrogen peroxide (R02908, EC 1.4.3.4). Catalysed by monoamine oxidase: MAOB, MAOA.
- Pantetheine <=> Pantetheine 4'-phosphate. ATP + Pantetheine <=> ADP + Pantetheine 4'-phosphate (R02971, EC 2.7.1.33). Catalysed by type II pantothenate kinase: PANK2, PANK1, PANK3.
- Pantetheine <=> Pantothenate. Pantetheine + H2O <=> Pantothenate + Cysteamine (R02973, EC 3.5.1.92). Catalysed by pantetheine hydrolase: VNN1 (100399050), VNN3P (100399411), 100895783.
- Leukotriene B4 <=> Leukotriene A4. Leukotriene A4 + H2O <=> Leukotriene B4 (R03057, EC 3.3.2.6). Catalysed by leukotriene-A4 hydrolase: LTA4H (100413464).
- Leukotriene A4 <=> 5(S)-HPETE. 5(S)-HPETE <=> Leukotriene A4 + H2O (R03058, EC 1.13.11.34). Catalysed by arachidonate 5-lipoxygenase: ALOX5 (100386217).
- 5(S)-HPETE <=> Arachidonate. Arachidonate + Oxygen <=> 5(S)-HPETE (R01595, EC 1.13.11.34). Catalysed by arachidonate 5-lipoxygenase: ALOX5.
- 5(S)-HPETE <=> 5(S)-HETE. 2 Glutathione + 5(S)-HPETE <=> Glutathione disulfide + 5(S)-HETE + H2O (R07034, EC 1.11.1.12). Catalysed by phospholipid-hydroperoxide glutathione peroxidase: GPX4, 103791227.
- Leukotriene C4 <=> Leukotriene A4. Leukotriene A4 + Glutathione <=> Leukotriene C4 (R03059, EC 4.4.1.20). Catalysed by leukotriene-C4 synthase: LTC4S (100385291).
- 3-Mercaptolactate <=> Mercaptopyruvate. 3-Mercaptolactate + NAD+ <=> Mercaptopyruvate + NADH + H+ (R03104, EC 1.1.1.27). Catalysed by L-lactate dehydrogenase: LDHAL6A, LDHAL6B, 100399416, LDHA, LDHC, 100415308, 100896310, LDHB.
- N-Formyl-L-aspartate <=> L-Aspartate. N-Formyl-L-aspartate + H2O <=> Formate + L-Aspartate (R00526, EC 3.5.1.15). Catalysed by aspartoacylase: 100404522, ASPA.
- 4-Trimethylammoniobutanal <=> 4-Trimethylammoniobutanoate. 4-Trimethylammoniobutanal + NAD+ + H2O <=> 4-Trimethylammoniobutanoate + NADH + H+ (R03283, EC 1.2.1.3, 1.2.1.47). Catalysed by aldehyde dehydrogenase (NAD+): ALDH2, ALDH1B1, ALDH16A1, ALDH3A2; aldehyde dehydrogenase family 9 member A1: ALDH9A1; aldehyde dehydrogenase family 7 member A1: 100401828, ALDH7A1.
- 4-Trimethylammoniobutanoate <=> Carnitine. 4-Trimethylammoniobutanoate + 2-Oxoglutarate + Oxygen <=> Carnitine + Succinate + CO2 (R02397, EC 1.14.11.1). Catalysed by gamma-butyrobetaine dioxygenase: BBOX1 (100394422), 108588064.
- D-myo-Inositol 1,3-bisphosphate <=> Inositol 1-phosphate. D-myo-Inositol 1,3-bisphosphate + H2O <=> Inositol 1-phosphate + Orthophosphate (R03330, EC 3.1.3.64). Catalysed by myotubularin: MTM1.
- Protein lysine <=> Procollagen 5-hydroxy-L-lysine. Protein lysine + 2-Oxoglutarate + Oxygen <=> Procollagen 5-hydroxy-L-lysine + Succinate + CO2 (R03376, EC 1.14.11.4). Catalysed by procollagen-lysine,2-oxoglutarate 5-dioxygenase 1: PLOD1 (100393790); procollagen-lysine,2-oxoglutarate 5-dioxygenase 2: PLOD2 (100409327); lysyl hydroxylase/galactosyltransferase/glucosyltransferase: PLOD3 (100390092).
- Procollagen 5-hydroxy-L-lysine <=> 5-(D-Galactosyloxy)-L-lysine-procollagen. UDP-alpha-D-galactose + Procollagen 5-hydroxy-L-lysine <=> UDP + 5-(D-Galactosyloxy)-L-lysine-procollagen (R03380, EC 2.4.1.50). Catalysed by collagen beta-1,O-galactosyltransferase: COLGALT2 (100389508), COLGALT1 (100411398); lysyl hydroxylase/galactosyltransferase/glucosyltransferase: PLOD3.
- L-Hydroxylysine <=> 5-Phosphooxy-L-lysine. GTP + L-Hydroxylysine <=> GDP + 5-Phosphooxy-L-lysine (R03378, EC 2.7.1.81). Catalysed by hydroxylysine kinase: HYKK (100386138).
- 5-Phosphooxy-L-lysine <=> L-2-Aminoadipate 6-semialdehyde. 5-Phosphooxy-L-lysine + H2O <=> L-2-Aminoadipate 6-semialdehyde + Ammonia + Orthophosphate (R10270, EC 4.2.3.134). Catalysed by 5-phosphonooxy-L-lysine phospho-lyase: PHYKPL (100391170).
- 1-(1-Alkenyl)-sn-glycero-3-phosphoethanolamine <=> sn-Glycero-3-phosphoethanolamine. 1-(1-Alkenyl)-sn-glycero-3-phosphoethanolamine + H2O <=> Aldehyde + sn-Glycero-3-phosphoethanolamine (R03415, EC 3.3.2.2). Catalysed by alkenylglycerophosphocholine hydrolase: TMEM86B (100388681), TMEM86A (100413558).
- N6,N6,N6-Trimethyl-L-lysine <=> (3S)-3-Hydroxy-N6,N6,N6-trimethyl-L-lysine. N6,N6,N6-Trimethyl-L-lysine + 2-Oxoglutarate + Oxygen <=> (3S)-3-Hydroxy-N6,N6,N6-trimethyl-L-lysine + Succinate + CO2 (R03451, EC 1.14.11.8). Catalysed by trimethyllysine dioxygenase: TMLHE (100396173).
- 1D-myo-Inositol 3,4,5,6-tetrakisphosphate <=> 1D-myo-Inositol 1,3,4,5,6-pentakisphosphate. ATP + 1D-myo-Inositol 3,4,5,6-tetrakisphosphate <=> ADP + 1D-myo-Inositol 1,3,4,5,6-pentakisphosphate (R03479, EC 2.7.1.134). Catalysed by inositol-1,3,4-trisphosphate 5/6-kinase / inositol-tetrakisphosphate 1-kinase: ITPK1.
- Phylloquinone <=> Vitamin K1 epoxide. Phylloquinone + Oxidized dithiothreitol + H2O <=> Vitamin K1 epoxide + Dithiothreitol (R03511, EC 1.17.4.4). Catalysed by vitamin-K-epoxide reductase (warfarin-sensitive): VKORC1 (100386573), VKORC1L1 (100388998).
- Vitamin K1 epoxide <=> Phylloquinol. Gla protein + Vitamin K1 epoxide + H2O <=> Gla protein precursor + Phylloquinol + CO2 + Oxygen (R05144, EC 4.1.1.90). Catalysed by vitamin K-dependent gamma-carboxylase: GGCX (100412061).
- 2-Hydroxyglutarate <=> 2-Oxoglutarate. 2-Hydroxyglutarate + FAD <=> 2-Oxoglutarate + FADH2 (R03534, EC 1.1.99.2). Catalysed by 2-hydroxyglutarate dehydrogenase: L2HGDH (100410851).
- Carbamate <=> Carbamoyl phosphate. ATP + Carbamate <=> ADP + Carbamoyl phosphate (R01395, EC 6.3.5.5). Catalysed by carbamoyl-phosphate synthase / aspartate carbamoyltransferase / dihydroorotase: CAD.
- L-Selenocysteine <=> L-Alanine + Hydrogen selenide. L-Selenocysteine + Reduced acceptor <=> Hydrogen selenide + L-Alanine + Acceptor (R03599, EC 4.4.1.16). Catalysed by selenocysteine lyase: SCLY (100414045).
- Hydrogen selenide <=> Selenophosphoric acid. ATP + Hydrogen selenide + H2O <=> AMP + Selenophosphoric acid + Orthophosphate (R03595, EC 2.7.9.3). Catalysed by selenide, water dikinase: SEPHS1 (100399085), 100408718, SEPHS2 (100408815), 103794251.
- Selenophosphoric acid <=> L-Selenocysteinyl-tRNA(Sec). O-Phosphoseryl-tRNA(Sec) + Selenophosphoric acid + H2O <=> L-Selenocysteinyl-tRNA(Sec) + 2 Orthophosphate (R08224, EC 2.9.1.2). Catalysed by O-phospho-L-seryl-tRNASec:L-selenocysteinyl-tRNA synthase: SEPSECS (100409581).
- (9Z,11E)-(13S)-13-Hydroperoxyoctadeca-9,11-dienoic acid <=> Linoleate. Linoleate + Oxygen <=> (9Z,11E)-(13S)-13-Hydroperoxyoctadeca-9,11-dienoic acid (R03626, EC 1.13.11.33). Catalysed by arachidonate 15-lipoxygenase: ALOX15 (100388086).
- Linoleate <=> Phosphatidylcholine. Phosphatidylcholine + H2O <=> 1-Acyl-sn-glycero-3-phosphocholine + Linoleate (R07064, EC 3.1.1.4). Catalysed by secretory phospholipase A2: PLA2G12B, PLA2G2E, PLA2G2A, PLA2G3, PLA2G10, PLA2G5, PLA2G2D, PLA2G2F, PLA2G1B; phospholipase B1, membrane-associated: PLB1; cytosolic phospholipase A2: PLA2G4F, PLA2G4D, PLA2G4E, PLA2G4A, PLA2G4B; calcium-independent phospholipase A2: PLA2G6; HRAS-like suppressor 3: PLAAT3.
- Glutaminyl-tRNA <=> L-Glutamine. ATP + L-Glutamine + tRNA(Gln) <=> AMP + Diphosphate + Glutaminyl-tRNA (R03652, EC 6.1.1.18). Catalysed by glutaminyl-tRNA synthetase: QARS1 (100386243).
- L-Dopachrome <=> 5,6-Dihydroxyindole-2-carboxylate (R03673, EC 5.3.3.12). Catalysed by dopachrome tautomerase: DCT (100389709).
- 5,6-Dihydroxyindole-2-carboxylate <=> 5,6-Indolequinone-2-carboxylic acid. 2 5,6-Dihydroxyindole-2-carboxylate + Oxygen <=> 2 5,6-Indolequinone-2-carboxylic acid + 2 H2O (R08965, EC 1.14.18.-). Catalysed by tyrosinase-related protein 1: TYRP1 (100396341).
- 5,6-Dihydroxyindole <=> Indole-5,6-quinone. 2 5,6-Dihydroxyindole + Oxygen <=> 2 Indole-5,6-quinone + 2 H2O (R04884, EC 1.14.18.1). Catalysed by tyrosinase: TYR.
- 2-Dehydro-3-deoxy-L-fuconate <=> L-Fuconate. L-Fuconate <=> 2-Dehydro-3-deoxy-L-fuconate + H2O (R03688, EC 4.2.1.68). Catalysed by L-fuconate dehydratase: ENOSF1 (100393221).
- Aminoacetone <=> Methylglyoxal. Aminoacetone + H2O + Oxygen <=> Methylglyoxal + Ammonia + Hydrogen peroxide (R02529, EC 1.4.3.21, 1.4.3.4). Catalysed by monoamine oxidase: MAOB, MAOA; primary-amine oxidase: AOC2, LOC100392670, AOC3.
- Linoleoyl-CoA <=> gamma-Linolenoyl-CoA. Linoleoyl-CoA + 2 Ferrocytochrome b5 + Oxygen + 2 H+ <=> gamma-Linolenoyl-CoA + 2 Ferricytochrome b5 + 2 H2O (R03814, EC 1.14.19.3). Catalysed by acyl-CoA 6-desaturase (Delta-6 desaturase): FADS2 (100387410).
- Phylloquinone <=> Phylloquinol. Phylloquinone + NADH + H+ <=> Phylloquinol + NAD+ (R03816, EC 1.6.5.2). Catalysed by NAD(P)H dehydrogenase (quinone): NQO1.
- Tryparedoxin <=> Tryparedoxin disulfide. 2'-Deoxyribonucleoside diphosphate + Tryparedoxin disulfide + H2O <=> Ribonucleoside diphosphate + Tryparedoxin (R08363, EC 1.17.4.1). Catalysed by ribonucleoside-diphosphate reductase subunit M1: RRM1; ribonucleoside-diphosphate reductase subunit M2: RRM2B, RRM2.
